blankName (saracardoso/Metabolic_Models): Transport reactions (part 6 of 21)
Organism: Homo sapiens
4034 reactions and 586 genes.

864. MAR05818
   isoleucine [extracellular] + Na+ [extracellular] + phenylalanine [cytosol] -> isoleucine [cytosol] + Na+ [cytosol] + phenylalanine [extracellular]
   Genes: SLC7A6
   Evidence: PMID 14770309, 14770310

865. MAR05691
   isoleucine [cytosol] + Na+ [extracellular] + phenylalanine [extracellular] -> isoleucine [extracellular] + Na+ [cytosol] + phenylalanine [cytosol]
   Genes: SLC7A6
   Evidence: PMID 14770309, 14770310

866. MAR05819
   isoleucine [extracellular] + Na+ [extracellular] + tyrosine [cytosol] -> isoleucine [cytosol] + Na+ [cytosol] + tyrosine [extracellular]
   Genes: SLC7A6
   Evidence: PMID 14770309, 14770310

867. MAR05706
   isoleucine [cytosol] + Na+ [extracellular] + tyrosine [extracellular] -> isoleucine [extracellular] + Na+ [cytosol] + tyrosine [cytosol]
   Genes: SLC7A6
   Evidence: PMID 14770309, 14770310

868. MAR05821
   isoleucine [extracellular] + leucine [cytosol] + Na+ [extracellular] -> isoleucine [cytosol] + leucine [extracellular] + Na+ [cytosol]
   Genes: SLC7A6
   Evidence: PMID 14770309, 14770310

869. MAR05736
   isoleucine [cytosol] + leucine [extracellular] + Na+ [extracellular] -> isoleucine [extracellular] + leucine [cytosol] + Na+ [cytosol]
   Genes: SLC7A6
   Evidence: PMID 14770309, 14770310

870. MAR05822
   isoleucine [extracellular] + Na+ [extracellular] + proline [cytosol] -> isoleucine [cytosol] + Na+ [cytosol] + proline [extracellular]
   Genes: SLC7A6
   Evidence: PMID 14770309, 14770310

871. MAR05751
   isoleucine [cytosol] + Na+ [extracellular] + proline [extracellular] -> isoleucine [extracellular] + Na+ [cytosol] + proline [cytosol]
   Genes: SLC7A6
   Evidence: PMID 14770309, 14770310

872. MAR05824
   isoleucine [extracellular] + Na+ [extracellular] + valine [cytosol] -> isoleucine [cytosol] + Na+ [cytosol] + valine [extracellular]
   Genes: SLC7A6
   Evidence: PMID 14770309, 14770310

873. MAR05781
   isoleucine [cytosol] + Na+ [extracellular] + valine [extracellular] -> isoleucine [extracellular] + Na+ [cytosol] + valine [cytosol]
   Genes: SLC7A6
   Evidence: PMID 14770309, 14770310

874. MAR05825
   isoleucine [extracellular] + Na+ [extracellular] + threonine [cytosol] -> isoleucine [cytosol] + Na+ [cytosol] + threonine [extracellular]
   Genes: SLC7A6
   Evidence: PMID 14770309, 14770310

875. MAR05796
   isoleucine [cytosol] + Na+ [extracellular] + threonine [extracellular] -> isoleucine [extracellular] + Na+ [cytosol] + threonine [cytosol]
   Genes: SLC7A6
   Evidence: PMID 14770309, 14770310

876. MAR05902
   isoleucine [extracellular] + lysine [cytosol] + Na+ [extracellular] -> isoleucine [cytosol] + lysine [extracellular] + Na+ [cytosol]
   Genes: SLC7A6
   Evidence: PMID 14770309, 14770310

877. MAR05922
   isoleucine [cytosol] + lysine [extracellular] -> isoleucine [extracellular] + lysine [cytosol]
   Genes: SLC7A9 and SLC7A6 and SLC3A1
   Evidence: PMID 14770309, 14770310 Closed in the default model.

878. MAR05904
   isoleucine [extracellular] + Na+ [extracellular] + ornithine [cytosol] -> isoleucine [cytosol] + Na+ [cytosol] + ornithine [extracellular]
   Genes: SLC7A6
   Evidence: PMID 14770309, 14770310

879. MAR05954
   isoleucine [cytosol] + ornithine [extracellular] -> isoleucine [extracellular] + ornithine [cytosol]
   Genes: SLC7A9 and SLC7A6 and SLC3A1
   Evidence: PMID 14770309, 14770310 Closed in the default model.

880. MAR09594
   chloride [extracellular] + isoleucine [extracellular] + 2 Na+ [extracellular] -> chloride [cytosol] + isoleucine [cytosol] + 2 Na+ [cytosol]
   Genes: SLC6A9 or SLC6A14 Closed in the default model.

881. MAR05107
   isoleucine [cytosol] + H+ [inner mitochondria] -> H+ [mitochondria] + isoleucine [mitochondria] Closed in the default model.

882. Transport of Isoleucine, Mitochondrial (MAR01464), EC 1.1.1.42
   isoleucine [cytosol] <-> isoleucine [mitochondria]
   Evidence: PMID 11004451

883. Iso-Leucine Transport by B0At3 (MAR09891)
   chloride [extracellular] + isoleucine [extracellular] + Na+ [extracellular] -> chloride [cytosol] + isoleucine [cytosol] + Na+ [cytosol]
   Genes: CLTRN and SLC6A18 Closed in the default model.

884. MAR05844
   Na+ [extracellular] + ornithine [cytosol] + serine [extracellular] -> Na+ [cytosol] + ornithine [extracellular] + serine [cytosol]
   Genes: SLC7A6
   Evidence: PMID 14770309, 14770310

885. MAR05094
   ornithine [extracellular] -> ornithine [cytosol]
   Genes: SLC7A2 or SLC38A4 or SLC7A1 or SLC7A3
   Evidence: PMID 14770310, 11004451, 15465786, 16082501, 17466261, 7718542, 10049700, 10072483, 10391915, 10574970, 11311135, 11389679, 11557028, 11564694, 11742812, 11827462, 12117417, 12824232, 14574404, 7690540, 9751058, 9759917, 12883891, 16288981, 1904693, 4424190, 6432599, 9868191 Closed in the default model.

886. MAR05849
   methionine [extracellular] + Na+ [extracellular] + ornithine [cytosol] -> methionine [cytosol] + Na+ [cytosol] + ornithine [extracellular]
   Genes: SLC7A6
   Evidence: PMID 14770309, 14770310

887. MAR05519
   methionine [cytosol] + valine [extracellular] <-> methionine [extracellular] + valine [cytosol]
   Genes: SLC7A5
   Evidence: PMID 14770309, 14770310

888. MAR05520
   methionine [cytosol] + threonine [extracellular] <-> methionine [extracellular] + threonine [cytosol]
   Genes: SLC7A5
   Evidence: PMID 14770309, 14770310

889. MAR05650
   methionine [extracellular] + Na+ [extracellular] + serine [cytosol] -> methionine [cytosol] + Na+ [cytosol] + serine [extracellular]
   Genes: SLC7A6 or SLC7A5
   Evidence: PMID 14770309, 14770310

890. MAR05635
   methionine [cytosol] + Na+ [extracellular] + serine [extracellular] -> methionine [extracellular] + Na+ [cytosol] + serine [cytosol]
   Genes: SLC7A6 or SLC7A5
   Evidence: PMID 14770309, 14770310

891. MAR05651
   methionine [extracellular] + Na+ [extracellular] + tryptophan [cytosol] -> methionine [cytosol] + Na+ [cytosol] + tryptophan [extracellular]
   Genes: SLC7A6 or SLC7A5
   Evidence: PMID 14770309, 14770310

892. MAR05666
   methionine [cytosol] + Na+ [extracellular] + tryptophan [extracellular] -> methionine [extracellular] + Na+ [cytosol] + tryptophan [cytosol]
   Genes: SLC7A6 or SLC7A5
   Evidence: PMID 14770309, 14770310

893. MAR05652
   methionine [extracellular] + Na+ [extracellular] + phenylalanine [cytosol] -> methionine [cytosol] + Na+ [cytosol] + phenylalanine [extracellular]
   Genes: SLC7A6 or SLC7A5
   Evidence: PMID 14770309, 14770310

894. MAR05681
   methionine [cytosol] + Na+ [extracellular] + phenylalanine [extracellular] -> methionine [extracellular] + Na+ [cytosol] + phenylalanine [cytosol]
   Genes: SLC7A6
   Evidence: PMID 14770309, 14770310

895. MAR05653
   methionine [extracellular] + Na+ [extracellular] + tyrosine [cytosol] -> methionine [cytosol] + Na+ [cytosol] + tyrosine [extracellular]
   Genes: SLC7A6 or SLC7A5
   Evidence: PMID 14770309, 14770310

896. MAR05696
   methionine [cytosol] + Na+ [extracellular] + tyrosine [extracellular] -> methionine [extracellular] + Na+ [cytosol] + tyrosine [cytosol]
   Genes: SLC7A6
   Evidence: PMID 14770309, 14770310

897. MAR05655
   leucine [cytosol] + methionine [extracellular] + Na+ [extracellular] -> leucine [extracellular] + methionine [cytosol] + Na+ [cytosol]
   Genes: SLC7A6 or SLC7A5
   Evidence: PMID 14770309, 14770310

898. MAR05725
   leucine [extracellular] + Na+ [extracellular] + serine [cytosol] -> leucine [cytosol] + Na+ [cytosol] + serine [extracellular]
   Genes: SLC7A6
   Evidence: PMID 14770309, 14770310

899. MAR05640
   leucine [cytosol] + Na+ [extracellular] + serine [extracellular] -> leucine [extracellular] + Na+ [cytosol] + serine [cytosol]
   Genes: SLC7A6 or SLC7A5
   Evidence: PMID 14770309, 14770310

900. MAR05726
   leucine [extracellular] + methionine [cytosol] + Na+ [extracellular] -> leucine [cytosol] + methionine [extracellular] + Na+ [cytosol]
   Genes: SLC7A6
   Evidence: PMID 14770309, 14770310

901. MAR05670
   leucine [cytosol] + Na+ [extracellular] + tryptophan [extracellular] -> leucine [extracellular] + Na+ [cytosol] + tryptophan [cytosol]
   Genes: SLC7A6 or SLC7A5
   Evidence: PMID 14770309, 14770310

902. MAR05727
   leucine [extracellular] + Na+ [extracellular] + tryptophan [cytosol] -> leucine [cytosol] + Na+ [cytosol] + tryptophan [extracellular]
   Genes: SLC7A6
   Evidence: PMID 14770309, 14770310

903. MAR05685
   leucine [cytosol] + Na+ [extracellular] + phenylalanine [extracellular] -> leucine [extracellular] + Na+ [cytosol] + phenylalanine [cytosol]
   Genes: SLC7A6
   Evidence: PMID 14770309, 14770310

904. MAR05728
   leucine [extracellular] + Na+ [extracellular] + phenylalanine [cytosol] -> leucine [cytosol] + Na+ [cytosol] + phenylalanine [extracellular]
   Genes: SLC7A6
   Evidence: PMID 14770309, 14770310

905. MAR05700
   leucine [cytosol] + Na+ [extracellular] + tyrosine [extracellular] -> leucine [extracellular] + Na+ [cytosol] + tyrosine [cytosol]
   Genes: SLC7A6
   Evidence: PMID 14770309, 14770310

906. MAR05729
   leucine [extracellular] + Na+ [extracellular] + tyrosine [cytosol] -> leucine [cytosol] + Na+ [cytosol] + tyrosine [extracellular]
   Genes: SLC7A6
   Evidence: PMID 14770309, 14770310

907. MAR05746
   leucine [cytosol] + Na+ [extracellular] + proline [extracellular] -> leucine [extracellular] + Na+ [cytosol] + proline [cytosol]
   Genes: SLC7A6
   Evidence: PMID 14770309, 14770310

908. MAR05731
   leucine [extracellular] + Na+ [extracellular] + proline [cytosol] -> leucine [cytosol] + Na+ [cytosol] + proline [extracellular]
   Genes: SLC7A6
   Evidence: PMID 14770309, 14770310

909. MAR05776
   leucine [cytosol] + Na+ [extracellular] + valine [extracellular] -> leucine [extracellular] + Na+ [cytosol] + valine [cytosol]
   Genes: SLC7A6
   Evidence: PMID 14770309, 14770310

910. MAR05733
   leucine [extracellular] + Na+ [extracellular] + valine [cytosol] -> leucine [cytosol] + Na+ [cytosol] + valine [extracellular]
   Genes: SLC7A6
   Evidence: PMID 14770309, 14770310

911. MAR05791
   leucine [cytosol] + Na+ [extracellular] + threonine [extracellular] -> leucine [extracellular] + Na+ [cytosol] + threonine [cytosol]
   Genes: SLC7A6
   Evidence: PMID 14770309, 14770310

912. MAR05734
   leucine [extracellular] + Na+ [extracellular] + threonine [cytosol] -> leucine [cytosol] + Na+ [cytosol] + threonine [extracellular]
   Genes: SLC7A6
   Evidence: PMID 14770309, 14770310

913. MAR05916
   leucine [cytosol] + lysine [extracellular] -> leucine [extracellular] + lysine [cytosol]
   Genes: SLC7A9 and SLC7A6 and SLC3A1
   Evidence: PMID 14770309, 14770310 Closed in the default model.

914. MAR05874
   leucine [extracellular] + Na+ [extracellular] + ornithine [cytosol] -> leucine [cytosol] + Na+ [cytosol] + ornithine [extracellular]
   Genes: SLC7A6
   Evidence: PMID 14770309, 14770310

915. MAR05948
   leucine [cytosol] + ornithine [extracellular] -> leucine [extracellular] + ornithine [cytosol]
   Genes: SLC7A9 and SLC7A6 and SLC3A1
   Evidence: PMID 14770309, 14770310 Closed in the default model.

916. MAR09595
   chloride [extracellular] + leucine [extracellular] + 2 Na+ [extracellular] -> chloride [cytosol] + leucine [cytosol] + 2 Na+ [cytosol]
   Genes: SLC6A9 or SLC6A14 Closed in the default model.

917. MAR05109
   leucine [cytosol] + H+ [inner mitochondria] -> H+ [mitochondria] + leucine [mitochondria] Closed in the default model.

918. Transport of L-Leucine, Mitochondrial (MAR01480), EC 1.1.1.28
   leucine [cytosol] <-> leucine [mitochondria]
   Evidence: PMID 11004451

919. Transport of 3, 4-Dihydroxy-L-Phenylalanine by Lat1 in Association with 4F2Hc, Across the Apical Surface of the Membranes (MAR06859)
   L-dopa [extracellular] + leucine [cytosol] -> L-dopa [cytosol] + leucine [extracellular]
   Genes: SLC7A5 and SLC3A2
   Evidence: PMID 19035290, 12634921, 11901210

920. MAR08081
   L-dopa [cytosol] <-> L-dopa [extracellular]
   Genes: SLC16A10

921. Leucine Transport by B0At3 (MAR09892)
   chloride [extracellular] + leucine [extracellular] + Na+ [extracellular] -> chloride [cytosol] + leucine [cytosol] + Na+ [cytosol]
   Genes: CLTRN and SLC6A18 Closed in the default model.

922. Transport of L-Cystine in Exchange of L-Leucine by B0, +At Transporter (MAR06892)
   cystine [extracellular] + leucine [cytosol] -> cystine [cytosol] + leucine [extracellular]
   Genes: SLC7A9 and SLC3A1
   Evidence: PMID 10958334, 19184091, 18195088, 11546643 Closed in the default model.

923. Transport of 3-O-Methyldopa (MAR10162)
   leucine [cytosol] + 3-O-methyldopa [extracellular] <-> 3-O-methyldopa [cytosol] + leucine [extracellular]
   Evidence: PMID 2095572

924. Transport of 3-Methoxy-Tyrosine into Mitochondrial (MAR11469)
   3-O-methyldopa [cytosol] -> 3-O-methyldopa [mitochondria] Closed in the default model.

925. Hydrolysis of Leucylleucine (MAR07149)
   H2O + Leucylleucine <-> 2 leucine  (cytosol)
   Genes: LAP3
   Evidence: PMID 1908238, 1931152

926. Transport of L-Kynurenine (MAR09403), EC 5.1.3.1
   leucine [cytosol] + kynurenine [extracellular] -> kynurenine [cytosol] + leucine [extracellular]
   Genes: SLC43A1 Closed in the default model.

927. Transport of L-Kynurenine (MAR09274)
   kynurenine [extracellular] <-> kynurenine [cytosol]
   Genes: SLC43A1 or SLC43A2

928. Transport of Methyl-Histidine by System L Transport (Lat1) (MAR09974), EC 3.1.1.4
   leucine [cytosol] + 3-Methylhistidine [extracellular] -> leucine [extracellular] + 3-Methylhistidine [cytosol]
   Evidence: PMID 2506342 Closed in the default model.

929. Transport of Methyl-Histidine by System N Transport (MAR09973), EC 3.1.1.4
   Na+ [cytosol] + 3-Methylhistidine [cytosol] <-> Na+ [extracellular] + 3-Methylhistidine [extracellular]
   Evidence: PMID 2506342

930. Transport of Methyl-Histidine by System L Transport (Lat2) (MAR09975), EC 3.1.1.4
   phenylalanine [cytosol] + 3-Methylhistidine [extracellular] -> phenylalanine [extracellular] + 3-Methylhistidine [cytosol]
   Evidence: PMID 2506342 Closed in the default model.

931. MAR05319
   Na+ [extracellular] + phenylalanine [extracellular] -> Na+ [cytosol] + phenylalanine [cytosol]
   Genes: SLC7A2 or SLC38A1 or SLC38A2 or SLC38A4 or SLC7A1 or SLC7A3 or SLC6A19 or SLC6A14 Closed in the default model.

932. MAR05082
   phenylalanine [cytosol] -> phenylalanine [extracellular]
   Genes: (SLC7A8 and SLC3A2) or SLC7A2 or SLC7A5 or SLC16A10 or SLC36A1 or SLC7A1 or SLC43A1 or SLC7A7 or SLC7A3 or SLC43A2
   Evidence: PMID 12930836, 16288981, 911815, 10049700, 10574970, 11389679, 11557028, 11564694, 12824232, 14574404 Closed in the default model.

933. MAR05502
   phenylalanine [cytosol] + serine [extracellular] <-> phenylalanine [extracellular] + serine [cytosol]
   Genes: SLC7A5
   Evidence: PMID 14770309, 14770310

934. MAR05523
   phenylalanine [cytosol] + tryptophan [extracellular] <-> phenylalanine [extracellular] + tryptophan [cytosol]
   Genes: SLC7A5
   Evidence: PMID 14770309, 14770310

935. MAR05533
   phenylalanine [cytosol] + tyrosine [extracellular] <-> phenylalanine [extracellular] + tyrosine [cytosol]
   Genes: SLC7A5 or ABCA1
   Evidence: PMID 14770309, 14770310

936. MAR05536
   phenylalanine [cytosol] + proline [extracellular] <-> phenylalanine [extracellular] + proline [cytosol]
   Genes: SLC7A5 or ABCA1
   Evidence: PMID 14770309, 14770310

937. MAR05538
   phenylalanine [cytosol] + valine [extracellular] <-> phenylalanine [extracellular] + valine [cytosol]
   Genes: SLC7A5 or ABCA1
   Evidence: PMID 14770309, 14770310

938. MAR05539
   phenylalanine [cytosol] + threonine [extracellular] <-> phenylalanine [extracellular] + threonine [cytosol]
   Genes: SLC7A5 or ABCA1
   Evidence: PMID 14770309, 14770310

939. MAR05680
   Na+ [extracellular] + phenylalanine [extracellular] + serine [cytosol] -> Na+ [cytosol] + phenylalanine [cytosol] + serine [extracellular]
   Genes: SLC7A6
   Evidence: PMID 14770309, 14770310

940. MAR05637
   Na+ [extracellular] + phenylalanine [cytosol] + serine [extracellular] -> Na+ [cytosol] + phenylalanine [extracellular] + serine [cytosol]
   Genes: SLC7A6 or SLC7A5
   Evidence: PMID 14770309, 14770310

941. MAR05682
   Na+ [extracellular] + phenylalanine [extracellular] + tryptophan [cytosol] -> Na+ [cytosol] + phenylalanine [cytosol] + tryptophan [extracellular]
   Genes: SLC7A6
   Evidence: PMID 14770309, 14770310

942. MAR05667
   Na+ [extracellular] + phenylalanine [cytosol] + tryptophan [extracellular] -> Na+ [cytosol] + phenylalanine [extracellular] + tryptophan [cytosol]
   Genes: SLC7A6 or SLC7A5
   Evidence: PMID 14770309, 14770310

943. MAR05683
   Na+ [extracellular] + phenylalanine [extracellular] + tyrosine [cytosol] -> Na+ [cytosol] + phenylalanine [cytosol] + tyrosine [extracellular]
   Genes: SLC7A6
   Evidence: PMID 14770309, 14770310

944. MAR05698
   Na+ [extracellular] + phenylalanine [cytosol] + tyrosine [extracellular] -> Na+ [cytosol] + phenylalanine [extracellular] + tyrosine [cytosol]
   Genes: SLC7A6
   Evidence: PMID 14770309, 14770310

945. MAR05686
   Na+ [extracellular] + phenylalanine [extracellular] + proline [cytosol] -> Na+ [cytosol] + phenylalanine [cytosol] + proline [extracellular]
   Genes: SLC7A6
   Evidence: PMID 14770309, 14770310

946. MAR05743
   Na+ [extracellular] + phenylalanine [cytosol] + proline [extracellular] -> Na+ [cytosol] + phenylalanine [extracellular] + proline [cytosol]
   Genes: SLC7A6
   Evidence: PMID 14770309, 14770310

947. MAR05688
   Na+ [extracellular] + phenylalanine [extracellular] + valine [cytosol] -> Na+ [cytosol] + phenylalanine [cytosol] + valine [extracellular]
   Genes: SLC7A6
   Evidence: PMID 14770309, 14770310

948. MAR05773
   Na+ [extracellular] + phenylalanine [cytosol] + valine [extracellular] -> Na+ [cytosol] + phenylalanine [extracellular] + valine [cytosol]
   Genes: SLC7A6
   Evidence: PMID 14770309, 14770310

949. MAR05689
   Na+ [extracellular] + phenylalanine [extracellular] + threonine [cytosol] -> Na+ [cytosol] + phenylalanine [cytosol] + threonine [extracellular]
   Genes: SLC7A6
   Evidence: PMID 14770309, 14770310

950. MAR05788
   Na+ [extracellular] + phenylalanine [cytosol] + threonine [extracellular] -> Na+ [cytosol] + phenylalanine [extracellular] + threonine [cytosol]
   Genes: SLC7A6
   Evidence: PMID 14770309, 14770310

951. MAR05859
   Na+ [extracellular] + ornithine [cytosol] + phenylalanine [extracellular] -> Na+ [cytosol] + ornithine [extracellular] + phenylalanine [cytosol]
   Genes: SLC7A6
   Evidence: PMID 14770309, 14770310

952. MAR05942
   ornithine [extracellular] + serine [cytosol] -> ornithine [cytosol] + serine [extracellular]
   Genes: SLC7A9 and SLC7A6 and SLC3A1
   Evidence: PMID 14770309, 14770310 Closed in the default model.

953. MAR05854
   Na+ [extracellular] + ornithine [cytosol] + tryptophan [extracellular] -> Na+ [cytosol] + ornithine [extracellular] + tryptophan [cytosol]
   Genes: SLC7A6
   Evidence: PMID 14770309, 14770310

954. MAR05943
   methionine [cytosol] + ornithine [extracellular] -> methionine [extracellular] + ornithine [cytosol]
   Genes: SLC7A9 and SLC7A6 and SLC3A1
   Evidence: PMID 14770309, 14770310 Closed in the default model.

955. MAR05656
   methionine [extracellular] + Na+ [extracellular] + proline [cytosol] -> methionine [cytosol] + Na+ [cytosol] + proline [extracellular]
   Genes: SLC7A6 or SLC7A5
   Evidence: PMID 14770309, 14770310

956. MAR05741
   methionine [cytosol] + Na+ [extracellular] + proline [extracellular] -> methionine [extracellular] + Na+ [cytosol] + proline [cytosol]
   Genes: SLC7A6
   Evidence: PMID 14770309, 14770310

957. MAR05658
   methionine [extracellular] + Na+ [extracellular] + valine [cytosol] -> methionine [cytosol] + Na+ [cytosol] + valine [extracellular]
   Genes: SLC7A6 or SLC7A5
   Evidence: PMID 14770309, 14770310

958. MAR05771
   methionine [cytosol] + Na+ [extracellular] + valine [extracellular] -> methionine [extracellular] + Na+ [cytosol] + valine [cytosol]
   Genes: SLC7A6
   Evidence: PMID 14770309, 14770310

959. MAR05659
   methionine [extracellular] + Na+ [extracellular] + threonine [cytosol] -> methionine [cytosol] + Na+ [cytosol] + threonine [extracellular]
   Genes: SLC7A6 or SLC7A5
   Evidence: PMID 14770309, 14770310

960. MAR05786
   methionine [cytosol] + Na+ [extracellular] + threonine [extracellular] -> methionine [extracellular] + Na+ [cytosol] + threonine [cytosol]
   Genes: SLC7A6
   Evidence: PMID 14770309, 14770310

961. MAR09597
   chloride [extracellular] + methionine [extracellular] + 2 Na+ [extracellular] -> chloride [cytosol] + methionine [cytosol] + 2 Na+ [cytosol]
   Genes: SLC6A9 or SLC6A14 Closed in the default model.

962. MAR05112
   methionine [cytosol] -> methionine [mitochondria]
   Evidence: PMID 911815, 12930836, 16288981 Closed in the default model.

963. Methionine Transport by B0At3 (MAR09895)
   chloride [extracellular] + methionine [extracellular] + Na+ [extracellular] -> chloride [cytosol] + methionine [cytosol] + Na+ [cytosol]
   Genes: CLTRN and SLC6A18 Closed in the default model.

964. MAR05509
   serine [cytosol] + threonine [extracellular] <-> serine [extracellular] + threonine [cytosol]
   Genes: SLC7A5
   Evidence: PMID 14770309, 14770310

965. MAR05079
   serine [extracellular] -> serine [cytosol]
   Genes: (SLC7A8 and SLC3A2) or SLC7A2 or SLC7A5 or SLC36A1 or SLC7A10 or SLC7A1 or SLC43A1 or SLC7A7 or SLC7A3 or SLC43A2
   Evidence: PMID 12930836, 16288981, 911815, 10049700, 10574970, 11389679, 11557028, 11564694, 12824232, 14574404 Closed in the default model.

966. MAR05501
   serine [cytosol] + tryptophan [extracellular] <-> serine [extracellular] + tryptophan [cytosol]
   Genes: SLC7A5
   Evidence: PMID 14770309, 14770310

967. MAR05503
   serine [cytosol] + tyrosine [extracellular] <-> serine [extracellular] + tyrosine [cytosol]
   Genes: SLC7A5
   Evidence: PMID 14770309, 14770310

968. MAR05508
   serine [cytosol] + valine [extracellular] <-> serine [extracellular] + valine [cytosol]
   Genes: SLC7A5
   Evidence: PMID 14770309, 14770310

969. MAR05636
   Na+ [extracellular] + serine [extracellular] + tryptophan [cytosol] -> Na+ [cytosol] + serine [cytosol] + tryptophan [extracellular]
   Genes: SLC7A6 or SLC7A5
   Evidence: PMID 14770309, 14770310

970. MAR05665
   Na+ [extracellular] + serine [cytosol] + tryptophan [extracellular] -> Na+ [cytosol] + serine [extracellular] + tryptophan [cytosol]
   Genes: SLC7A6 or SLC7A5
   Evidence: PMID 14770309, 14770310

971. MAR05638
   Na+ [extracellular] + serine [extracellular] + tyrosine [cytosol] -> Na+ [cytosol] + serine [cytosol] + tyrosine [extracellular]
   Genes: SLC7A6 or SLC7A5
   Evidence: PMID 14770309, 14770310

972. MAR05695
   Na+ [extracellular] + serine [cytosol] + tyrosine [extracellular] -> Na+ [cytosol] + serine [extracellular] + tyrosine [cytosol]
   Genes: SLC7A6
   Evidence: PMID 14770309, 14770310

973. MAR05641
   Na+ [extracellular] + proline [cytosol] + serine [extracellular] -> Na+ [cytosol] + proline [extracellular] + serine [cytosol]
   Genes: SLC7A6 or SLC7A5
   Evidence: PMID 14770309, 14770310

974. MAR05527
   proline [cytosol] + tryptophan [extracellular] <-> proline [extracellular] + tryptophan [cytosol]
   Genes: SLC7A5 or ABCA1
   Evidence: PMID 14770309, 14770310

975. MAR05544
   proline [cytosol] + tyrosine [extracellular] <-> proline [extracellular] + tyrosine [cytosol]
   Genes: SLC7A5
   Evidence: PMID 14770309, 14770310

976. MAR05564
   proline [cytosol] + valine [extracellular] <-> proline [extracellular] + valine [cytosol]
   Genes: SLC7A5
   Evidence: PMID 14770309, 14770310

977. MAR05565
   proline [cytosol] + threonine [extracellular] <-> proline [extracellular] + threonine [cytosol]
   Genes: SLC7A5
   Evidence: PMID 14770309, 14770310

978. MAR05740
   Na+ [extracellular] + proline [extracellular] + serine [cytosol] -> Na+ [cytosol] + proline [cytosol] + serine [extracellular]
   Genes: SLC7A6
   Evidence: PMID 14770309, 14770310

979. MAR05671
   Na+ [extracellular] + proline [cytosol] + tryptophan [extracellular] -> Na+ [cytosol] + proline [extracellular] + tryptophan [cytosol]
   Genes: SLC7A6 or SLC7A5
   Evidence: PMID 14770309, 14770310

980. MAR05742
   Na+ [extracellular] + proline [extracellular] + tryptophan [cytosol] -> Na+ [cytosol] + proline [cytosol] + tryptophan [extracellular]
   Genes: SLC7A6
   Evidence: PMID 14770309, 14770310

981. MAR05701
   Na+ [extracellular] + proline [cytosol] + tyrosine [extracellular] -> Na+ [cytosol] + proline [extracellular] + tyrosine [cytosol]
   Genes: SLC7A6
   Evidence: PMID 14770309, 14770310

982. MAR05744
   Na+ [extracellular] + proline [extracellular] + tyrosine [cytosol] -> Na+ [cytosol] + proline [cytosol] + tyrosine [extracellular]
   Genes: SLC7A6
   Evidence: PMID 14770309, 14770310

983. MAR05777
   Na+ [extracellular] + proline [cytosol] + valine [extracellular] -> Na+ [cytosol] + proline [extracellular] + valine [cytosol]
   Genes: SLC7A6
   Evidence: PMID 14770309, 14770310

984. MAR05748
   Na+ [extracellular] + proline [extracellular] + valine [cytosol] -> Na+ [cytosol] + proline [cytosol] + valine [extracellular]
   Genes: SLC7A6
   Evidence: PMID 14770309, 14770310

985. MAR05792
   Na+ [extracellular] + proline [cytosol] + threonine [extracellular] -> Na+ [cytosol] + proline [extracellular] + threonine [cytosol]
   Genes: SLC7A6
   Evidence: PMID 14770309, 14770310

986. MAR05749
   Na+ [extracellular] + proline [extracellular] + threonine [cytosol] -> Na+ [cytosol] + proline [cytosol] + threonine [extracellular]
   Genes: SLC7A6
   Evidence: PMID 14770309, 14770310

987. MAR05917
   lysine [extracellular] + proline [cytosol] -> lysine [cytosol] + proline [extracellular]
   Genes: SLC7A9 and SLC7A6 and SLC3A1
   Evidence: PMID 14770309, 14770310 Closed in the default model.

988. MAR05877
   lysine [cytosol] + Na+ [extracellular] + proline [extracellular] -> lysine [extracellular] + Na+ [cytosol] + proline [cytosol]
   Genes: SLC7A6
   Evidence: PMID 14770309, 14770310

989. MAR05919
   lysine [extracellular] + valine [cytosol] -> lysine [cytosol] + valine [extracellular]
   Genes: SLC7A9 and SLC7A6 and SLC3A1
   Evidence: PMID 14770309, 14770310 Closed in the default model.

990. MAR05887
   lysine [cytosol] + Na+ [extracellular] + valine [extracellular] -> lysine [extracellular] + Na+ [cytosol] + valine [cytosol]
   Genes: SLC7A6
   Evidence: PMID 14770309, 14770310

991. MAR05920
   lysine [extracellular] + threonine [cytosol] -> lysine [cytosol] + threonine [extracellular]
   Genes: SLC7A9 and SLC7A6 and SLC3A1
   Evidence: PMID 14770309, 14770310 Closed in the default model.

992. MAR05892
   lysine [cytosol] + Na+ [extracellular] + threonine [extracellular] -> lysine [extracellular] + Na+ [cytosol] + threonine [cytosol]
   Genes: SLC7A6
   Evidence: PMID 14770309, 14770310

993. MAR08917
   lysine [extracellular] + Na+ [extracellular] -> lysine [cytosol] + Na+ [cytosol]
   Genes: SLC22A5 or SLC6A14 Closed in the default model.

994. MAR06302
   lysine [cytosol] + ornithine [mitochondria] + H+ [inner mitochondria] -> H+ [mitochondria] + lysine [mitochondria] + ornithine [cytosol]
   Genes: SLC25A15 or SLC25A2
   Evidence: PMID 14598172 Closed in the default model.

995. MAR06301
   lysine [mitochondria] + ornithine [cytosol] + H+ [inner mitochondria] -> H+ [mitochondria] + lysine [cytosol] + ornithine [mitochondria]
   Genes: SLC25A15 or SLC25A2
   Evidence: PMID 14598172 Closed in the default model.

996. MAR08016
   lysine [cytosol] -> lysine [peroxisome] Closed in the default model.

997. MAR08918
   lysine [cytosol] <-> lysine [nucleus]

998. MAR05105
   H+ [cytosol] + ornithine [mitochondria] -> H+ [mitochondria] + ornithine [cytosol]
   Genes: SLC25A15 or SLC25A2
   Evidence: PMID 14598172, 8132483 Closed in the default model.

999. MAR05864
   Na+ [extracellular] + ornithine [cytosol] + tyrosine [extracellular] -> Na+ [cytosol] + ornithine [extracellular] + tyrosine [cytosol]
   Genes: SLC7A6
   Evidence: PMID 14770309, 14770310

1000. MAR05944
   ornithine [extracellular] + tryptophan [cytosol] -> ornithine [cytosol] + tryptophan [extracellular]
   Genes: SLC7A9 and SLC7A6 and SLC3A1
   Evidence: PMID 14770309, 14770310 Closed in the default model.

1001. MAR05879
   Na+ [extracellular] + ornithine [cytosol] + proline [extracellular] -> Na+ [cytosol] + ornithine [extracellular] + proline [cytosol]
   Genes: SLC7A6
   Evidence: PMID 14770309, 14770310

1002. MAR05945
   ornithine [extracellular] + phenylalanine [cytosol] -> ornithine [cytosol] + phenylalanine [extracellular]
   Genes: SLC7A9 and SLC7A6 and SLC3A1
   Evidence: PMID 14770309, 14770310 Closed in the default model.

1003. MAR05889
   Na+ [extracellular] + ornithine [cytosol] + valine [extracellular] -> Na+ [cytosol] + ornithine [extracellular] + valine [cytosol]
   Genes: SLC7A6
   Evidence: PMID 14770309, 14770310

1004. MAR05946
   ornithine [extracellular] + tyrosine [cytosol] -> ornithine [cytosol] + tyrosine [extracellular]
   Genes: SLC7A9 and SLC7A6 and SLC3A1
   Evidence: PMID 14770309, 14770310 Closed in the default model.

1005. MAR05894
   Na+ [extracellular] + ornithine [cytosol] + threonine [extracellular] -> Na+ [cytosol] + ornithine [extracellular] + threonine [cytosol]
   Genes: SLC7A6
   Evidence: PMID 14770309, 14770310

1006. MAR05949
   ornithine [extracellular] + proline [cytosol] -> ornithine [cytosol] + proline [extracellular]
   Genes: SLC7A9 and SLC7A6 and SLC3A1
   Evidence: PMID 14770309, 14770310 Closed in the default model.

1007. MAR06373
   H+ [extracellular] + proline [extracellular] -> H+ [cytosol] + proline [cytosol]
   Genes: SLC36A1 or SLC36A4 or SLC36A3 or SLC36A2
   Evidence: PMID 12748860 Closed in the default model.

1008. MAR04963
   glutamate [mitochondria] + proline [cytosol] -> glutamate [cytosol] + proline [mitochondria]
   Evidence: PMID 11004451, 8898903 Closed in the default model.

1009. MAR04931
   cystine [extracellular] + glutamate [cytosol] -> cystine [cytosol] + glutamate [extracellular]
   Genes: SLC7A11 and SLC3A2
   Evidence: PMID 14770309, 14770310

1010. MAR04932
   glutamate [extracellular] + H+ [extracellular] + K+ [cytosol] + 3 Na+ [extracellular] -> glutamate [cytosol] + H+ [cytosol] + K+ [extracellular] + 3 Na+ [cytosol]
   Genes: SLC1A3 or SLC1A6 or SLC1A1 or SLC1A2 or SLC1A7
   Evidence: PMID 14530974 Closed in the default model.

1011. MAR05332
   ATP [cytosol] + glutamate [cytosol] + H2O [cytosol] -> ADP [cytosol] + glutamate [extracellular] + H+ [cytosol] + Pi [cytosol]
   Genes: SLC17A6 or SLC17A7 or SLC17A8 Closed in the default model.

1012. MAR05330
   glutamate [extracellular] + Na+ [extracellular] -> glutamate [cytosol] + Na+ [cytosol]
   Genes: SLC1A3 or SLC1A6 or SLC1A1 or SLC1A2 or SLC1A7 or SLC6A19 or SLC25A20
   Evidence: PMID 10823827 Closed in the default model.

1013. MAR03825
   aspartate [mitochondria] + glutamate [cytosol] + H+ [inner mitochondria] -> aspartate [cytosol] + glutamate [mitochondria] + H+ [mitochondria]
   Genes: SLC25A13 or SLC25A12
   Evidence: PMID 14598172, 18406340

1014. MAR09737
   aspartate [cytosol] -> aspartate [extracellular] Closed in the default model.

1015. MAR05328
   aspartate [extracellular] + Na+ [extracellular] -> aspartate [cytosol] + Na+ [cytosol]
   Genes: SLC1A3 or SLC1A6 or SLC1A1 or SLC1A2 or SLC25A20
   Evidence: PMID 10823827 Closed in the default model.

1016. MAR03863
   3-sulfinoalanine [cytosol] + aspartate [mitochondria] <-> 3-sulfinoalanine [mitochondria] + aspartate [cytosol]
   Genes: SLC25A13 or SLC25A12

1017. MAR03864
   3-sulfinoalanine [mitochondria] + glutamate [cytosol] + H+ [inner mitochondria] -> 3-sulfinoalanine [cytosol] + glutamate [mitochondria] + H+ [mitochondria]
   Genes: SLC25A13 or SLC25A12

1018. MAR05447
   aspartate [extracellular] + H+ [extracellular] + K+ [cytosol] + 3 Na+ [extracellular] -> aspartate [cytosol] + H+ [cytosol] + K+ [extracellular] + 3 Na+ [cytosol]
   Genes: SLC1A3 or SLC1A6 or SLC1A1 or SLC1A2 or SLC1A7
   Evidence: PMID 14530974 Closed in the default model.

1019. Aspartate Intake by System Asct-1 Transporter (MAR07811)
   aspartate [extracellular] + Na+ [extracellular] + proline [cytosol] -> aspartate [cytosol] + Na+ [cytosol] + proline [extracellular]
   Genes: SLC1A4
   Evidence: PMID 14502423, 11824937

1020. MAR08938
   2 Na+ [extracellular] + proline [extracellular] -> 2 Na+ [cytosol] + proline [cytosol]
   Genes: SLC6A7 Closed in the default model.

1021. MAR05125
   proline [cytosol] + H+ [inner mitochondria] -> H+ [mitochondria] + proline [mitochondria]
   Evidence: PMID 11004451 Closed in the default model.

1022. MAR05126
   proline [mitochondria] + H+ [inner mitochondria] -> H+ [mitochondria] + proline [cytosol]

1023. Transport of L-Proline   via Proton Symport, Reversible, Lysosomal (MAR01650), EC 1.14.11.2
   H+ [lysosome] + proline [lysosome] <-> H+ [cytosol] + proline [cytosol]
   Genes: SLC36A1
   Evidence: PMID 11390972, 11959859

1024. Transport of L-Proline, Mitochondrial (MAR01654), EC 1.5.99.8
   proline [cytosol] -> proline [mitochondria] Closed in the default model.

1025. Glutamate Intake by System Asct-1 Transporter (MAR08972)
   glutamate [extracellular] + Na+ [extracellular] + proline [cytosol] -> glutamate [cytosol] + Na+ [cytosol] + proline [extracellular]
   Genes: SLC1A4
   Evidence: PMID 14502423, 11824937

1026. MAR05122
   glutamate [cytosol] + H+ [cytosol] -> glutamate [mitochondria] + H+ [mitochondria]
   Genes: SLC25A22 or SLC25A18
   Evidence: PMID 14598172, 8132483

1027. MAR08888
   glutamate [cytosol] -> glutamate [endoplasmic reticulum] Closed in the default model.

1028. Orotate-Glutamate Antiport (MAR09031), EC 3.1.1.31
   glutamate [cytosol] + orotate [extracellular] <-> glutamate [extracellular] + orotate [cytosol]
   Genes: SLC22A7

1029. Glutamate Transport by B0At3 (MAR09888)
   chloride [extracellular] + glutamate [extracellular] + Na+ [extracellular] -> chloride [cytosol] + glutamate [cytosol] + Na+ [cytosol]
   Genes: CLTRN and SLC6A18 Closed in the default model.

1030. MAR04875
   orotate [cytosol] -> orotate [extracellular]
   Evidence: PMID 7419607 Closed in the default model.

1031. Orotate Transporter (MAR11315)
   H+ [extracellular] + orotate [extracellular] -> H+ [cytosol] + orotate [cytosol]
   Evidence: PMID 21749716 Closed in the default model.

1032. MAR09617
   chloride [extracellular] + Na+ [extracellular] + proline [extracellular] -> chloride [cytosol] + Na+ [cytosol] + proline [cytosol]
   Genes: SLC6A7 Closed in the default model.

1033. Transport of L-Proline by the Apical Imino Amino Acid Transporters (MAR07194)
   chloride [extracellular] + 2 Na+ [extracellular] + proline [extracellular] -> chloride [cytosol] + 2 Na+ [cytosol] + proline [cytosol]
   Genes: CLTRN and SLC6A20
   Evidence: PMID 19657969, 15632147, 18195088, 18400692 Closed in the default model.

1034. MAR05951
   ornithine [extracellular] + valine [cytosol] -> ornithine [cytosol] + valine [extracellular]
   Genes: SLC7A9 and SLC7A6 and SLC3A1
   Evidence: PMID 14770309, 14770310 Closed in the default model.

1035. MAR05314
   Na+ [extracellular] + valine [extracellular] -> Na+ [cytosol] + valine [cytosol]
   Genes: SLC6A15 or SLC6A19 or SLC6A14
   Evidence: PMID 12930836, 17322374 Closed in the default model.

1036. MAR05089
   valine [cytosol] -> valine [extracellular]
   Genes: (SLC7A8 and SLC3A2) or SLC7A2 or SLC7A5 or SLC36A1 or SLC7A1 or SLC43A1 or SLC7A7 or SLC7A3 or SLC43A2
   Evidence: PMID 12930836, 16288981, 911815, 10049700, 10574970, 11389679, 11557028, 11564694, 12824232, 14574404 Closed in the default model.

1037. MAR05529
   tryptophan [cytosol] + valine [extracellular] <-> tryptophan [extracellular] + valine [cytosol]
   Genes: SLC7A5 or ABCA1
   Evidence: PMID 14770309, 14770310

1038. MAR05317
   Na+ [extracellular] + tryptophan [extracellular] -> Na+ [cytosol] + tryptophan [cytosol]
   Genes: SLC6A19 or SLC6A14 Closed in the default model.

1039. MAR05080
   tryptophan [cytosol] -> tryptophan [extracellular]
   Genes: (SLC7A8 and SLC3A2) or SLC7A2 or SLC7A5 or SLC16A10 or SLC36A1 or SLC7A1 or SLC43A1 or SLC7A7 or SLC7A3 or SLC43A2
   Evidence: PMID 12930836, 16288981, 911815, 10049700, 10574970, 11389679, 11557028, 11564694, 12824232, 14574404 Closed in the default model.

1040. MAR05524
   tryptophan [cytosol] + tyrosine [extracellular] <-> tryptophan [extracellular] + tyrosine [cytosol]
   Genes: SLC7A5
   Evidence: PMID 14770309, 14770310

1041. MAR05530
   threonine [cytosol] + tryptophan [extracellular] <-> threonine [extracellular] + tryptophan [cytosol]
   Genes: SLC7A5 or ABCA1
   Evidence: PMID 14770309, 14770310

1042. MAR05091
   threonine [extracellular] -> threonine [cytosol]
   Genes: (SLC7A8 and SLC3A2) or SLC7A2 or SLC7A5 or SLC36A1 or SLC7A10 or SLC7A1 or SLC43A1 or SLC7A7 or SLC7A3 or SLC43A2
   Evidence: PMID 12930836, 16288981, 911815, 10049700, 10574970, 11389679, 11557028, 11564694, 12824232, 14574404 Closed in the default model.

1043. MAR05547
   threonine [cytosol] + tyrosine [extracellular] -> threonine [extracellular] + tyrosine [cytosol]
   Genes: SLC7A5 or SLC4A5
   Evidence: PMID 14770309, 14770310 Closed in the default model.